One subsystem of . (ModelSEED/MicrobiomeNotebooks), a genome-scale metabolic model of Ruminococcus gauvreauii DSM 19829: 3 reactions and 5 genes.
The model file names no subsystems; reactions are grouped by the subsystem or pathway that their identifiers have in BiGG, VMH, KEGG or MetaCyc, so a group may be only a fragment of its pathway.

1. alanine racemase, EC 5.1.1.1
   L-Alanine <=> D-Alanine  (cytosol)
   Genes: DBGIOG_00195 or DBGIOG_02310 or DBGIOG_15055

2. D-Alanine:2-oxoglutarate aminotransferase, EC 2.6.1.21
   2-Oxoglutarate + D-Alanine <=> Pyruvate + D-Glutamate  (cytosol)
   Genes: DBGIOG_06370

3. D-AlanineD-Alanine ligase (ADP-forming), EC 6.3.2.4
   ATP + 2 D-Alanine => ADP + Phosphate + H+ + Ala-Ala  (cytosol)
   Genes: DBGIOG_07920

Genes: DBGIOG_06370, DBGIOG_00195, DBGIOG_02310, DBGIOG_15055, DBGIOG_07920

Subsystem: D-Alanine metabolism